One subsystem of Path2Models BMID000000142520, a genome-scale metabolic model of Mycoplasma gallisepticum (strain R(high / passage 156)): 4 reactions and 3 genes.
The model assigns no subsystems; reactions are grouped by the KEGG pathway of their KEGG reaction, so a group may be only a fragment of its pathway. Arrows are two-way because the pipeline did not curate directions.

1. Methylthioadenosine methylthioribohydrolase, EC 3.2.2.16, 3.2.2.9
   adenine + 5-S-methyl-5-thio-alpha-D-ribofuranose ⇌ 5'-S-methyl-5'-thioadenosine + H2O  (intracellular)
   Genes: MGAH_0051

2. ATP:L-methionine S-adenosyltransferase, EC 2.5.1.6
   H2O + ATP + L-methionine zwitterion ⇌ diphosphate(3-) + S-adenosyl-L-methionine + phosphate  (intracellular)
   Genes: MGAH_0128

3. S-Adenosyl-L-homocysteine homocysteinylribohydrolase, EC 3.2.2.9
   adenine + S-(5-deoxy-D-ribos-5-yl)-L-homocysteine zwitterion ⇌ S-adenosyl-L-homocysteine + H2O  (intracellular)
   Genes: MGAH_0051

4. 3-Mercaptolactate:NAD+ oxidoreductase, EC 1.1.1.27
   H(+) + NADH(2-) + 3-mercaptopyruvate ⇌ NAD(+) + 3-Mercaptolactate  (intracellular)
   Genes: MGAH_0746

Genes: MGAH_0051, MGAH_0128, MGAH_0746

Subsystem: Cysteine and methionine metabolism